AGORA2 Streptococcus pneumoniae SP18 BS74: Phenylalanine metabolism
Organism: Streptococcus pneumoniae SP18 BS74
11 reactions and 13 genes.

1. 3-deoxy-D-arabino-heptulosonate 7-phosphate synthetase (DDPA), EC 4.1.2.15
   D-Erythrose 4-phosphate + H2O + Phosphoenolpyruvate → 2-Dehydro-3-deoxy-D-arabino-heptonate 7-phosphate + phosphate  (cytosol)
   Genes: unknown genes and (CGSSP18BS74_RS17525 or CGSSP18BS74_RS17520)
   MetaNetX MNXR1486

2. 3-dehydroquinate synthase (DHQS), EC 4.2.3.4
   2-Dehydro-3-deoxy-D-arabino-heptonate 7-phosphate → 3-Dehydroquinate + phosphate  (cytosol)
   Genes: CGSSP18BS74_RS20540
   MetaNetX MNXR1594

3. 3-dehydroquinate dehydratase, irreversible (DHQTi), EC 4.2.1.10
   3-Dehydroquinate → 3-Dehydroshikimate + H2O  (cytosol)
   Genes: CGSSP18BS74_RS20530
   MetaNetX MNXR55233

4. shikimate dehydrogenase (SHK3Dr), EC 1.1.1.25
   3-Dehydroshikimate + H+ + NADPH ⇌ NADP+ + Shikimate  (cytosol)
   Genes: CGSSP18BS74_RS20535
   MetaNetX MNXR55917

5. shikimate kinase (SHKK), EC 2.7.1.71
   ATP + Shikimate → ADP + H+ + Shikimate 5-phosphate  (cytosol)
   Genes: 406561.5.1671_1.peg
   MetaNetX MNXR4842

6. 3-phosphoshikimate 1-carboxyvinyltransferase (PSCVT), EC 2.5.1.19
   Phosphoenolpyruvate + Shikimate 5-phosphate ⇌ 5-O-(1-Carboxyvinyl)-3-phosphoshikimate + phosphate  (cytosol)
   Genes: 406561.5.1670_6.peg
   MetaNetX MNXR4464

7. chorismate synthase (CHORS), EC 4.2.3.5
   5-O-(1-Carboxyvinyl)-3-phosphoshikimate → chorismate + phosphate  (cytosol)
   Genes: 406561.5.1667_9.peg
   MetaNetX MNXR1160

8. chorismate mutase (CHORM), EC 5.4.99.5
   chorismate → Prephenate  (cytosol)
   Genes: 406561.5.1363_10.peg
   MetaNetX MNXR1159

9. L-arogenate:2-oxoglutarate aminotransferase (LARGNAT), EC 2.6.1.57
   L-Arogenate + Oxaloacetate ⇌ L-aspartate + Prephenate  (cytosol)
   Genes: 406561.5.1150_18.peg or 406561.5.1824_21.peg or 406561.5.1825_21.peg
   MetaNetX MNXR8691

10. prephenate dehydratase (PPNDH), EC 4.2.1.51
   H+ + Prephenate → CO2 + H2O + keto-phenylpyruvate  (cytosol)
   Genes: 406561.5.1672_13.peg
   MetaNetX MNXR4404

11. Phenylalanine Transaminase (PHETA1), EC 2.6.1.1, 2.6.1.42, 2.6.1.5, 2.6.1.57, 2.6.1.58, 2.6.1.9
   2-Oxoglutarate + L-phenylalanine ⇌ L-glutamate + keto-phenylpyruvate  (cytosol)
   Genes: 406561.5.1150_18.peg or 406561.5.1824_21.peg or 406561.5.1825_21.peg
   Rhea 25155; KEGG R00694; MetaNetX MNXR102631